One subsystem of 164 (SBRG/bigg_models), a genome-scale metabolic model of an organism or community that the file does not name: 38 reactions and 29 genes.

- H2O + D-Alanyl-D-alanine → 2 D-Alanine in the cytosol. D-alanine-D-alanine dipeptidase (EC 3.4.13.22), encoded by SFxv_1947.
- two disacharide linked murein units, tripeptide crosslinked tetrapeptide (A2pm->D-ala) (middle of chain) + H2O → two linked disacharide tetrapeptide and tripeptide murein units (uncrosslinked, middle of chain) in the periplasm. Murein D,D-endopeptidase (murein3px4p) (periplasm), encoded by SFxv_3535 or SFxv_2649 or SFxv_2451.
- two linked disacharide tetrapeptide and tripeptide murein units (uncrosslinked, middle of chain) → N-Acetyl-D-glucosamine(anhydrous)N-Acetylmuramyl-tetrapeptide + N-Acetyl-D-glucosamine(anhydrous)N-Acetylmuramyl-tripeptide in the periplasm. Murein lytic transglycosylase (murein4p3p) (periplasm), encoded by SFxv_1356 or SFxv_2861 or SFxv_3240 or SFxv_4817 or SFxv_3100 or SFxv_2989.
- N-Acetyl-D-glucosamine(anhydrous)N-Acetylmuramyl-tripeptide + H2O → L-alanine-D-glutamate-meso-2,6-diaminoheptanedioate + N-Acetyl-D-glucosamine(anhydrous)N-Acetylmuramic acid in the periplasm. N-Acetyl-D-glucosamine(anhydrous)N-Acetylmuramyl-tripeptide amidase (periplasm), encoded by SFxv_2739 or SFxv_3101 or SFxv_4713.
- ATP [cytosol] + H2O [cytosol] + L-alanine-D-glutamate-meso-2,6-diaminoheptanedioate [periplasm] → H+ [cytosol] + L-alanine-D-glutamate-meso-2,6-diaminoheptanedioate [cytosol] + Phosphate [cytosol] + ADP [cytosol]. Tripeptide (LalaDgluMdap) transport via ABC system (periplasm), encoded by SFxv_2064 and SFxv_1418 and SFxv_1419 and SFxv_1420 and SFxv_1421.
- H2O + L-alanine-D-glutamate-meso-2,6-diaminoheptanedioate → L-alanine-D-glutamate + meso-2,6-Diaminoheptanedioate in the cytosol. L-alanyl-gamma-D-glutamyl-meso-diaminopimelate hydrolase, encoded by SFxv_1508.
- L-alanine-D-glutamate ⇌ L-alanine-L-glutamate in the cytosol. L-alanyl-gamma-glutamate epimerase (EC 5.1.1.20), encoded by SFxv_1507.
- L-alanine-L-glutamate + H2O → L-Alanine + L-Glutamate in the cytosol. L-alanyl-gamma-L-glutamate peptidase (EC 3.4.13.18), encoded by SFxv_0302.
- ATP + L-alanine-D-glutamate-meso-2,6-diaminoheptanedioate + UDP-N-acetylmuramate → H+ + ADP + UDP-N-acetylmuramoyl-L-alanyl-D-gamma-glutamyl-meso-2,6-diaminopimelate + Phosphate in the cytosol. UDP-N-acetylmuramate:L-alanyl-gamma-D-glutamyl-meso-diaminopimelate ligase, encoded by SFxv_4641.
- H+ [periplasm] + N-Acetyl-D-glucosamine(anhydrous)N-Acetylmuramic acid [periplasm] → N-Acetyl-D-glucosamine(anhydrous)N-Acetylmuramic acid [cytosol] + H+ [cytosol]. GlcNAc-anhMurNAc transport in via proton symport (periplasm), encoded by SFxv_0420.
- N-Acetyl-D-glucosamine(anhydrous)N-Acetylmuramic acid + H2O → 1,6-anhydrous-N-Acetylmuramate + N-Acetyl-D-glucosamine in the cytosol. N-Acetyl-D-glucosamine(anhydrous)N-Acetylmuramyl beta -1,4-N-acetylglucosaminidase, encoded by SFxv_1264.
- N-Acetyl-D-glucosamine + ATP → H+ + N-Acetyl-D-glucosamine 6-phosphate + ADP in the cytosol. N-acetylglucosamine kinase (EC 2.7.1.59), encoded by SFxv_1276.
- ATP + 1,6-anhydrous-N-Acetylmuramate + H2O → H+ + N-acetylmuramate 6-phosphate + ADP in the cytosol. 1,6-anhydrous-N-Acetylmuramate kinase, encoded by SFxv_1870.
- N-Acetyl-D-glucosamine(anhydrous)N-Acetylmuramyl-tripeptide [periplasm] + H+ [periplasm] → H+ [cytosol] + N-Acetyl-D-glucosamine(anhydrous)N-Acetylmuramyl-tripeptide [cytosol]. GlcNAc-anhMurNAc tripeptide transport in via proton symport (periplasm), encoded by SFxv_0420.
- N-Acetyl-D-glucosamine(anhydrous)N-Acetylmuramyl-tripeptide + H2O → L-alanine-D-glutamate-meso-2,6-diaminoheptanedioate + N-Acetyl-D-glucosamine(anhydrous)N-Acetylmuramic acid in the cytosol. N-Acetyl-D-glucosamine(anhydrous)N-Acetylmuramyl-tripeptide amidase, encoded by SFxv_0113.
- H2O + N-Acetyl-D-glucosamine(anhydrous)N-Acetylmuramyl-tripeptide → 1,6-anhydrous-N-Acetylmuramyl-tripeptide + N-Acetyl-D-glucosamine in the cytosol. N-Acetyl-D-glucosamine(anhydrous)N-Acetylmuramyl-tripeptide beta -1,4-N-acetylglucosaminidase, encoded by SFxv_1264.
- 1,6-anhydrous-N-Acetylmuramyl-tripeptide + H2O → L-alanine-D-glutamate-meso-2,6-diaminoheptanedioate + 1,6-anhydrous-N-Acetylmuramate in the cytosol. Anhydrous-N-Acetylmuramyl-tripeptide amidase, encoded by SFxv_0113.
- N-Acetyl-D-glucosamine(anhydrous)N-Acetylmuramyl-tetrapeptide + H2O → L-alanine-D-glutamate-meso-2,6-diaminoheptanedioate-D-alanine + N-Acetyl-D-glucosamine(anhydrous)N-Acetylmuramic acid in the periplasm. N-Acetyl-D-glucosamine(anhydrous)N-Acetylmuramyl-tetrapeptide amidase (periplasm), encoded by SFxv_2739 or SFxv_3101 or SFxv_4713.
- L-alanine-D-glutamate-meso-2,6-diaminoheptanedioate-D-alanine + H2O → D-Alanine + L-alanine-D-glutamate-meso-2,6-diaminoheptanedioate in the periplasm. Tetrapeptide L,D-carboxypeptidase (periplasm), no gene assigned.
- L-alanine-D-glutamate-meso-2,6-diaminoheptanedioate-D-alanine [periplasm] + H2O [cytosol] + ATP [cytosol] → H+ [cytosol] + ADP [cytosol] + L-alanine-D-glutamate-meso-2,6-diaminoheptanedioate-D-alanine [cytosol] + Phosphate [cytosol]. Tetrapeptide (LalaDgluMdapDala) transport via ABC system (periplasm), encoded by SFxv_1417 and SFxv_1418 and SFxv_1419 and SFxv_1420 and SFxv_1421.
- H2O + L-alanine-D-glutamate-meso-2,6-diaminoheptanedioate-D-alanine → D-Alanine + L-alanine-D-glutamate-meso-2,6-diaminoheptanedioate in the cytosol. Tetrapeptide L,D-carboxypeptidase, encoded by SFxv_1357.
- UDP-N-acetylmuramate + L-alanine-D-glutamate-meso-2,6-diaminoheptanedioate-D-alanine + ATP → H+ + ADP + UDP-N-acetylmuramoyl-L-alanyl-D-gamma-glutamyl-meso-2,6-diaminopimelate-D-alanine + Phosphate in the cytosol. UDP-N-acetylmuramate:L-alanyl-gamma-D-glutamyl-meso-diaminopimelate-D-alanine ligase, encoded by SFxv_4641.
- H2O + UDP-N-acetylmuramoyl-L-alanyl-D-gamma-glutamyl-meso-2,6-diaminopimelate-D-alanine → D-Alanine + UDP-N-acetylmuramoyl-L-alanyl-D-gamma-glutamyl-meso-2,6-diaminopimelate in the cytosol. UDP-N-acetylmuramoyl-L-alanyl-D-gamma-glutamyl-meso-2,6-diaminopimelate-D-alanine L,D-carboxypeptidase, encoded by SFxv_1357.
- H2O + N-Acetyl-D-glucosamine(anhydrous)N-Acetylmuramyl-tetrapeptide → D-Alanine + N-Acetyl-D-glucosamine(anhydrous)N-Acetylmuramyl-tripeptide in the periplasm. N-Acetyl-D-glucosamine(anhydrous)N-Acetylmuramyl-tetrapeptide L,D-carboxypeptidase (periplasmic), no gene assigned.
- H+ [periplasm] + N-Acetyl-D-glucosamine(anhydrous)N-Acetylmuramyl-tetrapeptide [periplasm] → H+ [cytosol] + N-Acetyl-D-glucosamine(anhydrous)N-Acetylmuramyl-tetrapeptide [cytosol]. GlcNAc-anhMurNAc tetrapeptide transport in via proton symport (periplasm), encoded by SFxv_0420.
- N-Acetyl-D-glucosamine(anhydrous)N-Acetylmuramyl-tetrapeptide + H2O → N-Acetyl-D-glucosamine(anhydrous)N-Acetylmuramic acid + L-alanine-D-glutamate-meso-2,6-diaminoheptanedioate-D-alanine in the cytosol. N-Acetyl-D-glucosamine(anhydrous)N-Acetylmuramyl-tetrapeptide amidase, encoded by SFxv_0113.
- H2O + N-Acetyl-D-glucosamine(anhydrous)N-Acetylmuramyl-tetrapeptide → N-Acetyl-D-glucosamine(anhydrous)N-Acetylmuramyl-tripeptide + D-Alanine in the cytosol. N-Acetyl-D-glucosamine(anhydrous)N-Acetylmuramyl-tetrapeptide L,D-carboxypeptidase, encoded by SFxv_1357.
- H2O + N-Acetyl-D-glucosamine(anhydrous)N-Acetylmuramyl-tetrapeptide → N-Acetyl-D-glucosamine + 1,6-anhydrous-N-Acetylmuramyl-tetrapeptide in the cytosol. N-Acetyl-D-glucosamine(anhydrous)N-Acetylmuramyl-tetrapeptide beta -1,4-N-acetylglucosaminidase, encoded by SFxv_1264.
- H2O + 1,6-anhydrous-N-Acetylmuramyl-tetrapeptide → 1,6-anhydrous-N-Acetylmuramate + L-alanine-D-glutamate-meso-2,6-diaminoheptanedioate-D-alanine in the cytosol. Anhydrous-N-Acetylmuramyl-tetrapeptide amidase, encoded by SFxv_0113.
- H2O + 1,6-anhydrous-N-Acetylmuramyl-tetrapeptide → 1,6-anhydrous-N-Acetylmuramyl-tripeptide + D-Alanine in the cytosol. Anhydrous-N-Acetylmuramyl-tetrapeptide L,D-carboxypeptidase, encoded by SFxv_1357.
- H2O + two disacharide linked murein units, pentapeptide crosslinked tetrapeptide (A2pm->D-ala) (middle of chain) → two linked disacharide pentapeptide and tetrapeptide murein units (uncrosslinked, middle of chain) in the periplasm. Murein D,D-endopeptidase (murein5px4p) (periplasm), encoded by SFxv_3535 or SFxv_2649 or SFxv_2451.
- three disacharide linked murein units (tetrapeptide crosslinked tetrapeptide (A2pm->D-ala) & tetrapeptide corsslinked tetrapeptide (A2pm->D-ala)) (middle of chain) + H2O → three disacharide linked murein units (tetrapeptide crosslinked tetrapeptide (A2pm->D-ala), one uncrosslinked tetrapaptide) (middle of chain) in the periplasm. Murein D,D-endopeptidase (murein4px4px4p) (periplasm), encoded by SFxv_3535 or SFxv_2649 or SFxv_2451.
- three disacharide linked murein units (tetrapeptide crosslinked tetrapeptide (A2pm->D-ala), one uncrosslinked tetrapaptide) (middle of chain) → two disacharide linked murein units, tetrapeptide corsslinked tetrapeptide (A2pm->D-ala) (middle of chain) + N-Acetyl-D-glucosamine(anhydrous)N-Acetylmuramyl-tetrapeptide in the periplasm. Murein lytic transglycosylase (murein4px4p4p) (periplasm), encoded by SFxv_2989 or SFxv_1356 or SFxv_3240 or SFxv_2861 or SFxv_4817 or SFxv_3100.
- H2O + two disacharide linked murein units, tetrapeptide corsslinked tetrapeptide (A2pm->D-ala) (middle of chain) → two linked disacharide tetrapeptide murein units (uncrosslinked, middle of chain) in the periplasm. Murein D,D-endopeptidase (murein4px4p) (periplasm), encoded by SFxv_3535 or SFxv_2649 or SFxv_2451.
- two linked disacharide tetrapeptide murein units (uncrosslinked, middle of chain) → 2 N-Acetyl-D-glucosamine(anhydrous)N-Acetylmuramyl-tetrapeptide in the periplasm. Murein lytic transglycosylase (murein4p4p) (periplasm), encoded by SFxv_2861 or SFxv_3240 or SFxv_4817 or SFxv_3100 or SFxv_2989 or SFxv_1356.
- H2O + two disacharide linked murein units, tripeptide crosslinked tripeptide (A2pm->A2pm) (middle of chain) → two linked disacharide tripeptide murein units (uncrosslinked, middle of chain) in the periplasm. Murein L,D-endopeptidase (murein3px3p) (periplasm), no gene assigned.
- two linked disacharide tripeptide murein units (uncrosslinked, middle of chain) → 2 N-Acetyl-D-glucosamine(anhydrous)N-Acetylmuramyl-tripeptide in the periplasm. Murein lytic transglycosylase (murein3p3p) (periplasm), encoded by SFxv_1356 or SFxv_3240 or SFxv_2861 or SFxv_4817 or SFxv_3100 or SFxv_2989.
- two disacharide linked murein units, pentapeptide corsslinked tripeptide (A2pm->A2pm) (middle of chain) + H2O → two linked disacharide pentapeptide and tripeptide murein units (uncrosslinked, middle of chain) in the periplasm. Murein L,D-endopeptidase (murein5px3p) (periplasm), no gene assigned.

Subsystem: Murein Recycling